coenzyme M biosynthesis II in an organism or community that the file does not name
Subsystem of filtered-Reactions.tbl (DriesClose/Validation-PaRMMoSaHN), a genome-scale metabolic model of an organism or community that the file does not name. It holds 7 reactions and 3 genes.

reaction | equation | compartment | EC | gene rule | PMID
rxn00260_c0: L-Aspartate:2-oxoglutarate aminotransferase | 2-Oxoglutarate + L-Aspartate <-> L-Glutamate + Oxaloacetate | cytosol | 2.6.1.1 | BCPNCO_02110 or BCPNCO_09390 or BCPNCO_12185 | -
rxn00493_c0: L-Phenylalanine:2-oxoglutarate aminotransferase | 2-Oxoglutarate + L-Phenylalanine <-> L-Glutamate + Phenylpyruvate | cytosol | 2.6.1.1, 2.6.1.57, 2.6.1.27 | BCPNCO_02110 or BCPNCO_09390 or BCPNCO_12185 | -
rxn00527_c0: L-Tyrosine:2-oxoglutarate aminotransferase | 2-Oxoglutarate + L-Tyrosine <-> L-Glutamate + p-hydroxyphenylpyruvate | cytosol | 2.6.1.1 | BCPNCO_02110 or BCPNCO_09390 or BCPNCO_12185 | -
rxn00647_c0: L-Cysteine:2-oxoglutarate aminotransferase | 2-Oxoglutarate + L-Cysteine <-> L-Glutamate + Mercaptopyruvate | cytosol | 2.6.1.1 | BCPNCO_02110 or BCPNCO_09390 or BCPNCO_12185 | -
rxn01757_c0: L-Cysteate:2-oxoglutarate aminotransferase | 2-Oxoglutarate + L-Cysteate <-> L-Glutamate + 3-Sulfopyruvate | cytosol | 2.6.1.1 | BCPNCO_02110 or BCPNCO_09390 or BCPNCO_12185 | -
rxn01906_c0: 3-Sulfino-L-alanine:2-oxoglutarate aminotransferase | 2-Oxoglutarate + 3-Sulfinoalanine <-> L-Glutamate + 3-Sulfinopyruvate | cytosol | 2.6.1.1 | BCPNCO_02110 or BCPNCO_09390 or BCPNCO_12185 | -
rxn15507_c0: L-erythro-4-Hydroxyglutamate:2-oxoglutarate aminotransferase | 2-Oxoglutarate + (2S,4R)-2-amino-4-hydroxypentanedioate <-> L-Glutamate + (2R)-2-hydroxy-4-oxopentanedioate | cytosol | 2.6.1.1 | BCPNCO_02110 or BCPNCO_09390 or BCPNCO_12185 | -

Genes: BCPNCO_02110, BCPNCO_09390, BCPNCO_12185